Pathway: Biosynthesis of cofactors - Mycolicibacillus koreensis (part 2 of 2)
KEGG pathway mkr01240
Organism: Mycolicibacillus koreensis (Prokaryotes > Bacteria > Actinomycetota > Mycolicibacillus)
The steps and any description are KEGG's general ones. This genome's genes are matched to them by orthology.

Menaquinone biosynthesis, chorismate (+ polyprenyl-PP) => menaquinol (module M00116, partly present)
(5) 2-Succinylbenzoate => 2-Succinylbenzoyl-CoA. ATP + 2-Succinylbenzoate + CoA <=> AMP + Diphosphate + 2-Succinylbenzoyl-CoA (R04030, EC 6.2.1.26). Catalysed by o-succinylbenzoate---CoA ligase: menE (MKOR_24390).
(6) 2-Succinylbenzoyl-CoA => 1,4-Dihydroxy-2-naphthoyl-CoA. 2-Succinylbenzoyl-CoA <=> 1,4-Dihydroxy-2-naphthoyl-CoA + H2O (R07263, EC 4.1.3.36). Catalysed by naphthoate synthase: menB (MKOR_24290).
(7) 1,4-Dihydroxy-2-naphthoyl-CoA => 1,4-Dihydroxy-2-naphthoate. 1,4-Dihydroxy-2-naphthoyl-CoA + H2O <=> 1,4-Dihydroxy-2-naphthoate + CoA (R07262, EC 3.1.2.28). Catalysed by 1,4-dihydroxy-2-naphthoyl-CoA hydrolase: MKOR_08010.
(8) 1,4-Dihydroxy-2-naphthoate + all-trans-Polyprenyl diphosphate => Demethylmenaquinol. all-trans-Polyprenyl diphosphate + 1,4-Dihydroxy-2-naphthoate <=> Demethylmenaquinol + Diphosphate + CO2 (R10757, EC 2.5.1.74). Catalysed by 1,4-dihydroxy-2-naphthoate polyprenyltransferase: menA (MKOR_24430).
(9) Demethylmenaquinol => Menaquinol. Demethylmenaquinol + S-Adenosyl-L-methionine <=> Menaquinol + S-Adenosyl-L-homocysteine (R09736, EC 2.1.1.163). Catalysed by demethylmenaquinone methyltransferase / 2-methoxy-6-polyprenyl-1,4-benzoquinol methylase: menG (MKOR_24190).

Tetrahydrofolate biosynthesis, mediated by ribA and trpF, GTP => THF (module M00840, partly present)
(1) GTP => 2,5-Diamino-6-(5-phospho-D-ribosylamino)pyrimidin-4(3H)-one. Reaction R00425 (ribBA), as in step 1 of module M00125.
(2) 2,5-Diamino-6-(5-phospho-D-ribosylamino)pyrimidin-4(3H)-one => Dihydroneopterin phosphate. Reaction R11072. No gene is listed for this step.
(3) Dihydroneopterin phosphate => 7,8-Dihydroneopterin. Reaction R04621. No gene is listed for this step.
(4) 7,8-Dihydroneopterin => 6-(Hydroxymethyl)-7,8-dihydropterin. 7,8-Dihydroneopterin <=> Glycolaldehyde + 6-(Hydroxymethyl)-7,8-dihydropterin (R03504, EC 4.1.2.25). Catalysed by 7,8-dihydroneopterin aldolase/epimerase/oxygenase: folB (MKOR_35000).
(5) 6-(Hydroxymethyl)-7,8-dihydropterin => 6-Hydroxymethyl-7,8-dihydropterin diphosphate. ATP + 6-(Hydroxymethyl)-7,8-dihydropterin <=> AMP + 6-Hydroxymethyl-7,8-dihydropterin diphosphate (R03503, EC 2.7.6.3). Catalysed by 2-amino-4-hydroxy-6-hydroxymethyldihydropteridine diphosphokinase: folK (MKOR_35010).
(6) From the product of step 4: 6-(Hydroxymethyl)-7,8-dihydropterin => Dihydropteroate. 6-(Hydroxymethyl)-7,8-dihydropterin + 4-Aminobenzoate <=> Dihydropteroate + H2O (R03066, EC 2.5.1.15). Catalysed by dihydropteroate synthase: folP_2 (MKOR_34990).
(7) From the product of step 5: 6-Hydroxymethyl-7,8-dihydropterin diphosphate => Dihydropteroate. 6-Hydroxymethyl-7,8-dihydropterin diphosphate + 4-Aminobenzoate <=> Diphosphate + Dihydropteroate (R03067, EC 2.5.1.15). Catalysed by dihydropteroate synthase: folP_2.
(8) Dihydropteroate => Dihydrofolate. ATP + Dihydropteroate + L-Glutamate <=> ADP + Orthophosphate + Dihydrofolate (R02237, EC 6.3.2.12, 6.3.2.17). Catalysed by dihydrofolate synthase / folylpolyglutamate synthase: folC (MKOR_03210).
(9) Dihydrofolate <=> Tetrahydrofolate. Tetrahydrofolate + NAD+ <=> Dihydrofolate + NADH + H+ (R00936, EC 1.5.1.3). Catalysed by dihydrofolate reductase: folA (MKOR_15750). Alternatively: Tetrahydrofolate + NADP+ <=> Dihydrofolate + NADPH + H+ (R00939, EC 1.5.1.3). Catalysed by dihydrofolate reductase: folA.

De novo pyrimidine biosynthesis, glutamine (+ PRPP) => UMP (module M00051, partly present)
(1) L-Glutamine => Carbamoyl phosphate. 2 ATP + L-Glutamine + HCO3- + H2O <=> 2 ADP + Orthophosphate + L-Glutamate + Carbamoyl phosphate (R00575, EC 6.3.5.5). Catalysed by carbamoyl-phosphate synthase large subunit: carB (MKOR_10780); carbamoyl-phosphate synthase small subunit: carA (MKOR_10790).
(2) Carbamoyl phosphate => N-Carbamoyl-L-aspartate. Carbamoyl phosphate + L-Aspartate <=> Orthophosphate + N-Carbamoyl-L-aspartate (R01397, EC 2.1.3.2). Catalysed by aspartate carbamoyltransferase catalytic subunit: pyrB (MKOR_10820).
(3) N-Carbamoyl-L-aspartate => (S)-Dihydroorotate. (S)-Dihydroorotate + H2O <=> N-Carbamoyl-L-aspartate (R01993, EC 3.5.2.3). Catalysed by dihydroorotase: pyrC (MKOR_10810).
(4) (S)-Dihydroorotate => Orotate. (S)-Dihydroorotate + Quinone <=> Orotate + Hydroquinone (R01868, EC 1.3.5.2). Catalysed by dihydroorotate dehydrogenase: pyrD (MKOR_06300).
(5) Orotate + 5-Phospho-alpha-D-ribose 1-diphosphate => Orotidine 5'-phosphate. Orotidine 5'-phosphate + Diphosphate <=> Orotate + 5-Phospho-alpha-D-ribose 1-diphosphate (R01870, EC 2.4.2.10). Catalysed by orotate phosphoribosyltransferase: pyrE_1 (MKOR_14570), pyrE_2 (MKOR_27190).
(6) Orotidine 5'-phosphate => UMP. Orotidine 5'-phosphate <=> UMP + CO2 (R00965, EC 4.1.1.23). Catalysed by orotidine-5'-phosphate decarboxylase: pyrF (MKOR_10770).

Thiamine biosynthesis, prokaryotes, AIR (+ DXP/glycine) => TMP/TPP (module M00895, partly present)
(1) Sulfur-carrier protein => Adenylyl-[sulfur-carrier protein]. Reaction R07459. No gene is listed for this step.
(2) Adenylyl-[sulfur-carrier protein] => Thiocarboxy-[sulfur-carrier protein]. Reaction R07461. No gene is listed for this step.
(3) New starting compound: Glycine => Iminoglycine. Glycine + Oxygen <=> Iminoglycine + Hydrogen peroxide (R07463, EC 1.4.3.19). Catalysed by glycine oxidase: thiO (MKOR_26370).
(4) 1-Deoxy-D-xylulose 5-phosphate + Iminoglycine + Thiocarboxy-[sulfur-carrier protein] => 2-[(2R,5Z)-2-Carboxy-4-methylthiazol-5(2H)-ylidene]ethyl phosphate. 1-Deoxy-D-xylulose 5-phosphate + Iminoglycine + Thiocarboxy-[sulfur-carrier protein] <=> 2-[(2R,5Z)-2-Carboxy-4-methylthiazol-5(2H)-ylidene]ethyl phosphate + Sulfur-carrier protein + 2 H2O (R10247, EC 2.8.1.10). Catalysed by thiazole synthase: thiG (MKOR_26350).
(5) 2-[(2R,5Z)-2-Carboxy-4-methylthiazol-5(2H)-ylidene]ethyl phosphate => 2-(2-Carboxy-4-methylthiazol-5-yl)ethyl phosphate. Reaction R09977. No gene is listed for this step.
(6) New starting compound: Aminoimidazole ribotide => 4-Amino-2-methyl-5-(phosphooxymethyl)pyrimidine. Aminoimidazole ribotide + S-Adenosyl-L-methionine <=> 4-Amino-2-methyl-5-(phosphooxymethyl)pyrimidine + 5'-Deoxyadenosine + L-Methionine + Formate + CO (R03472, EC 4.1.99.17). Catalysed by phosphomethylpyrimidine synthase: thiC_1 (MKOR_26170), thiC_2 (MKOR_32960).
(7) 4-Amino-2-methyl-5-(phosphooxymethyl)pyrimidine => 4-Amino-5-hydroxymethyl-2-methylpyrimidine diphosphate. ATP + 4-Amino-2-methyl-5-(phosphooxymethyl)pyrimidine <=> ADP + 4-Amino-5-hydroxymethyl-2-methylpyrimidine diphosphate (R04509, EC 2.7.4.7). Catalysed by hydroxymethylpyrimidine/phosphomethylpyrimidine kinase: thiD (MKOR_26180).
(8) 4-Amino-5-hydroxymethyl-2-methylpyrimidine diphosphate + 2-(2-Carboxy-4-methylthiazol-5-yl)ethyl phosphate => Thiamin monophosphate. 4-Amino-5-hydroxymethyl-2-methylpyrimidine diphosphate + 2-(2-Carboxy-4-methylthiazol-5-yl)ethyl phosphate <=> Thiamin monophosphate + Diphosphate + CO2 (R10712, EC 2.5.1.3). Catalysed by thiamine-phosphate pyrophosphorylase: thiE (MKOR_26380).
(9) Thiamin monophosphate => Thiamin diphosphate. ATP + Thiamin monophosphate <=> ADP + Thiamin diphosphate (R00617, EC 2.7.4.16). Catalysed by thiamine-monophosphate kinase: thiL (MKOR_17410).

Molybdenum cofactor biosynthesis, GTP => molybdenum cofactor (module M00880, partly present)
(1) GTP => (8S)-3',8-Cyclo-7,8-dihydroguanosine 5'-triphosphate. GTP + S-Adenosyl-L-methionine + Reduced acceptor <=> (8S)-3',8-Cyclo-7,8-dihydroguanosine 5'-triphosphate + 5'-Deoxyadenosine + L-Methionine + Acceptor (R09394, EC 4.1.99.22). Catalysed by GTP 3',8-cyclase: moaA (MKOR_38070).
(2) (8S)-3',8-Cyclo-7,8-dihydroguanosine 5'-triphosphate => Precursor Z. (8S)-3',8-Cyclo-7,8-dihydroguanosine 5'-triphosphate + H2O <=> Precursor Z + Diphosphate (R11372, EC 4.6.1.17). Catalysed by cyclic pyranopterin monophosphate synthase: moaC2 (MKOR_38020).
(3) Precursor Z => Molybdopterin. Precursor Z + 2 Thiocarboxy-[sulfur-carrier protein] <=> Molybdopterin + 2 Sulfur-carrier protein (R09395, EC 2.8.1.12). Catalysed by molybdopterin synthase catalytic subunit: moaE2 (MKOR_38040).
(4) Molybdopterin => Adenylated molybdopterin. Reaction R09726. No gene is listed for this step.
(5) Adenylated molybdopterin => Molybdoenzyme molybdenum cofactor. Adenylated molybdopterin + Molybdate <=> Molybdoenzyme molybdenum cofactor + AMP + H2O (R09735, EC 2.10.1.1). Catalysed by molybdopterin molybdotransferase: moeA2 (MKOR_25940), MKOR_39260.

C1-unit interconversion, prokaryotes (module M00140, partly present)
(1) Tetrahydrofolate => 5,10-Methylenetetrahydrofolate. 5,10-Methylenetetrahydrofolate + Glycine + H2O <=> Tetrahydrofolate + L-Serine (R00945, EC 2.1.2.1). Catalysed by glycine hydroxymethyltransferase: glyA1 (MKOR_40330).
(2) 5,10-Methylenetetrahydrofolate <=> 5,10-Methenyltetrahydrofolate. 5,10-Methylenetetrahydrofolate + NADP+ <=> 5,10-Methenyltetrahydrofolate + NADPH (R01220, EC 1.5.1.5). Catalysed by methylenetetrahydrofolate dehydrogenase (NADP+) / methenyltetrahydrofolate cyclohydrolase: folD (MKOR_21340).
(3) 5,10-Methenyltetrahydrofolate <=> 10-Formyltetrahydrofolate. 5,10-Methenyltetrahydrofolate + H2O <=> 10-Formyltetrahydrofolate + H+ (R01655, EC 3.5.4.9). Catalysed by methylenetetrahydrofolate dehydrogenase (NADP+) / methenyltetrahydrofolate cyclohydrolase: folD.
(4) 10-Formyltetrahydrofolate => Tetrahydrofolate. Reaction R00943. No gene is listed for this step.

Further reactions
* Cobalt-sirohydrochlorin => Cobalt-factor III. Cobalt-sirohydrochlorin + S-Adenosyl-L-methionine <=> Cobalt-factor III + S-Adenosyl-L-homocysteine (R05808, EC 2.1.1.151). Catalysed by precorrin-2 C20-methyltransferase / precorrin-3B C17-methyltransferase: MKOR_06760.
* Cobalt-precorrin 4 => Cobalt-precorrin 5A. Cobalt-precorrin 4 + S-Adenosyl-L-methionine <=> Cobalt-precorrin 5A + S-Adenosyl-L-homocysteine (R05810, EC 2.1.1.271). Catalysed by precorrin-4/cobalt-precorrin-4 C11-methyltransferase: cobM.
* Cobalt-precorrin 6 => Cobalt-dihydro-precorrin 6. Cobalt-precorrin 6 + NADH + H+ <=> Cobalt-dihydro-precorrin 6 + NAD+ (R05812, EC 1.3.1.106). Catalysed by precorrin-6A/cobalt-precorrin-6A reductase: cobK.
* Cobalt-dihydro-precorrin 6 => Cobalt-precorrin 7. Cobalt-dihydro-precorrin 6 + S-Adenosyl-L-methionine <=> Cobalt-precorrin 7 + S-Adenosyl-L-homocysteine + CO2 (R07774, EC 2.1.1.196). Catalysed by precorrin-6B C5,15-methyltransferase / cobalt-precorrin-6B C5,C15-methyltransferase: cobL.
* Cobalt-precorrin 7 => Cobalt-precorrin 8. Cobalt-precorrin 7 + S-Adenosyl-L-methionine <=> Cobalt-precorrin 8 + S-Adenosyl-L-homocysteine (R07775, EC 2.1.1.289). Catalysed by precorrin-6B C5,15-methyltransferase / cobalt-precorrin-6B C5,C15-methyltransferase: cobL.
* Cobalt-precorrin 8 <=> Cobyrinate (R05814, EC 5.4.99.60). Catalysed by precorrin-8X/cobalt-precorrin-8 methylmutase: cobH.
* Cobyrinate => Cob(II)yrinate a,c diamide. Cobyrinate + 2 L-Glutamine + 2 ATP + 2 H2O <=> Cob(II)yrinate a,c diamide + 2 L-Glutamate + 2 ADP + 2 Orthophosphate (R05815, EC 6.3.5.11). Catalysed by cobyrinic acid a,c-diamide synthase: cobB_2.
* 3-Ketoglutaryl-[acp] methyl ester => 3-Hydroxyglutaryl-[acp] methyl ester. 3-Ketoglutaryl-[acp] methyl ester + NADPH + H+ <=> 3-Hydroxyglutaryl-[acp] methyl ester + NADP+ (R10116, EC 1.1.1.100). Catalysed by 3-oxoacyl-[acyl-carrier protein] reductase: fabG2 (MKOR_02480), MKOR_21940, MKOR_27400, fabG4 (MKOR_28440).
* 3-Ketopimeloyl-[acp] methyl ester => 3-Hydroxypimeloyl-[acp] methyl ester. 3-Ketopimeloyl-[acp] methyl ester + NADPH + H+ <=> 3-Hydroxypimeloyl-[acp] methyl ester + NADP+ (R10120, EC 1.1.1.100). Catalysed by 3-oxoacyl-[acyl-carrier protein] reductase: fabG2, MKOR_21940, MKOR_27400, fabG4.
* 2-Methoxy-6-all-trans-polyprenyl-1,4-benzoquinol => 5-Methoxy-2-methyl-3-(all-trans-polyprenyl)benzene-1,4-diol. S-Adenosyl-L-methionine + 2-Methoxy-6-all-trans-polyprenyl-1,4-benzoquinol <=> S-Adenosyl-L-homocysteine + 5-Methoxy-2-methyl-3-(all-trans-polyprenyl)benzene-1,4-diol (R09737, EC 2.1.1.201). Catalysed by demethylmenaquinone methyltransferase / 2-methoxy-6-polyprenyl-1,4-benzoquinol methylase: menG.
* D-Fructose 6-phosphate => D-Mannose 6-phosphate. D-Mannose 6-phosphate <=> D-Fructose 6-phosphate (R00772, EC 5.3.1.8). Catalysed by mannose-6-phosphate isomerase: manA (MKOR_20150).
* D-Mannose 1-phosphate => GDP-mannose. GTP + D-Mannose 1-phosphate <=> Diphosphate + GDP-mannose (R00885, EC 2.7.7.13). Catalysed by mannose-1-phosphate guanylyltransferase: manB_2 (MKOR_20240).
* D-Glucose 1-phosphate => UDP-glucose. UTP + D-Glucose 1-phosphate <=> Diphosphate + UDP-glucose (R00289, EC 2.7.7.9). Catalysed by UTP--glucose-1-phosphate uridylyltransferase: galU (MKOR_39250).
* 2-Oxo-3-hydroxy-4-phosphobutanoate <=> O-Phospho-4-hydroxy-L-threonine. O-Phospho-4-hydroxy-L-threonine + 2-Oxoglutarate <=> 2-Oxo-3-hydroxy-4-phosphobutanoate + L-Glutamate (R05085, EC 2.6.1.52). Catalysed by phosphoserine aminotransferase: serC (MKOR_38180).
* Pyridoxine phosphate => Pyridoxal phosphate. Pyridoxine phosphate + Oxygen <=> Hydrogen peroxide + Pyridoxal phosphate (R00278, EC 1.4.3.5). Catalysed by pyridoxamine 5'-phosphate oxidase: pdxH (MKOR_38220).
* (2S)-2-Phospholactate => (2S)-Lactyl-2-diphospho-5'-guanosine. (2S)-2-Phospholactate + GTP <=> (2S)-Lactyl-2-diphospho-5'-guanosine + Diphosphate (R09397, EC 2.7.7.68). Catalysed by 2-phospho-L-lactate/phosphoenolpyruvate guanylyltransferase: cofC (MKOR_17450).
* (2S)-Lactyl-2-diphospho-5'-guanosine + 7,8-Didemethyl-8-hydroxy-5-deazariboflavin => Coenzyme F420-0. 7,8-Didemethyl-8-hydroxy-5-deazariboflavin + (2S)-Lactyl-2-diphospho-5'-guanosine <=> Coenzyme F420-0 + GMP (R09398, EC 2.7.8.28). Catalysed by LPPG:FO 2-phospho-L-lactate transferase: cofD (MKOR_20210).
* 3-Aminopropanal => beta-Alanine. 3-Aminopropanal + NAD+ + H2O <=> beta-Alanine + NADH + H+ (R00904, EC 1.2.1.3). Catalysed by aldehyde dehydrogenase (NAD+): MKOR_28660, MKOR_36500, MKOR_37020.
* 8-Amino-7-(carboxyamino)nonanoate => Dethiobiotin. 8-Amino-7-(carboxyamino)nonanoate + ATP <=> Dethiobiotin + ADP + Orthophosphate (R12934, EC 6.3.3.3). Catalysed by dethiobiotin synthetase: bioD.
* L-Glutamate => gamma-L-Glutamyl-L-cysteine. ATP + L-Glutamate + L-Cysteine <=> ADP + Orthophosphate + gamma-L-Glutamyl-L-cysteine (R00894, EC 6.3.2.2). Catalysed by glutamate---cysteine ligase: egtA (MKOR_31830).
* D-Ribose 5-phosphate + D-Glyceraldehyde 3-phosphate + L-Glutamine => Pyridoxal phosphate. D-Ribose 5-phosphate + D-Glyceraldehyde 3-phosphate + L-Glutamine <=> Pyridoxal phosphate + L-Glutamate + 3 H2O + Orthophosphate (R10089, EC 4.3.3.6). Catalysed by pyridoxal 5'-phosphate synthase pdxS subunit: pdxS (MKOR_11460); pyridoxal 5'-phosphate synthase pdxT subunit: pdxT (MKOR_11440).
* Chorismate => 4-Amino-4-deoxychorismate. Chorismate + L-Glutamine <=> 4-Amino-4-deoxychorismate + L-Glutamate (R01716, EC 2.6.1.85). Catalysed by para-aminobenzoate synthetase component II: MKOR_31280; para-aminobenzoate synthetase component I: pabB (MKOR_39570).
* 4-Amino-4-deoxychorismate => 4-Aminobenzoate. 4-Amino-4-deoxychorismate <=> 4-Aminobenzoate + Pyruvate (R05553, EC 4.1.3.38). Catalysed by 4-amino-4-deoxychorismate lyase: MKOR_37420.
* Phylloquinone => Phylloquinol. Phylloquinone + NADH + H+ <=> Phylloquinol + NAD+ (R03816, EC 1.6.5.2). Catalysed by NAD(P)H dehydrogenase (quinone): wrbA (MKOR_37190).
* Heme => Heme O. Heme + H2O + trans,trans-Farnesyl diphosphate <=> Heme O + Diphosphate (R07411, EC 2.5.1.141). Catalysed by heme o synthase: ctaB (MKOR_10370).
* Heme O => Heme A. Heme O + H2O + 2 Acceptor <=> Heme A + 2 Reduced acceptor (R07412, EC 1.17.99.9). Catalysed by heme a synthase: MKOR_10330.
* GTP => 7,8-Dihydroneopterin 3'-triphosphate. GTP + H2O <=> 7,8-Dihydroneopterin 3'-triphosphate + Formate (R00424, EC 3.5.4.16). Catalysed by GTP cyclohydrolase IA: folE2 (MKOR_04310), folE (MKOR_34980).
* 7,8-Dihydroneopterin 3'-triphosphate => 6-Pyruvoyltetrahydropterin. 7,8-Dihydroneopterin 3'-triphosphate <=> 6-Pyruvoyltetrahydropterin + Triphosphate (R04286, EC 4.2.3.12). Catalysed by 6-pyruvoyltetrahydropterin/6-carboxytetrahydropterin synthase: MKOR_04320.
* 4-Methyl-5-(2-phosphooxyethyl)thiazole + 4-Amino-5-hydroxymethyl-2-methylpyrimidine diphosphate => Thiamin monophosphate. 4-Amino-5-hydroxymethyl-2-methylpyrimidine diphosphate + 4-Methyl-5-(2-phosphooxyethyl)thiazole <=> Diphosphate + Thiamin monophosphate (R03223, EC 2.5.1.3). Catalysed by thiamine-phosphate pyrophosphorylase: thiE.
* Menaquinone => Menaquinol. Menaquinone + H+ + NADH <=> Menaquinol + NAD+ (R02964, EC 1.6.5.2). Catalysed by NAD(P)H dehydrogenase (quinone): wrbA.
* NAD+ => NADP+. ATP + NAD+ <=> ADP + NADP+ (R00104, EC 2.7.1.23). Catalysed by NAD+ kinase: ppnK (MKOR_01670).
* Dihydrofolate <=> Folate. Dihydrofolate + NAD+ <=> Folate + NADH + H+ (R02235, EC 1.5.1.3). Catalysed by dihydrofolate reductase: folA.
* Folate => Tetrahydrofolate. Tetrahydrofolate + 2 NAD+ <=> Folate + 2 NADH + 2 H+ (R00937, EC 1.5.1.3). Catalysed by dihydrofolate reductase: folA.
* Tetrahydrofolate <=> THF-L-glutamate. ATP + Tetrahydrofolate + L-Glutamate <=> ADP + Orthophosphate + THF-L-glutamate (R00942, EC 6.3.2.17). Catalysed by dihydrofolate synthase / folylpolyglutamate synthase: folC.
* Folate => Tetrahydrofolate. Tetrahydrofolate + 2 NADP+ <=> Folate + 2 NADPH + 2 H+ (R00940, EC 1.5.1.3). Catalysed by dihydrofolate reductase: folA.
* Dihydrofolate <=> Folate. Dihydrofolate + NADP+ <=> Folate + NADPH + H+ (R02236, EC 1.5.1.3). Catalysed by dihydrofolate reductase: folA.
* Thiamine => 5-(2-Hydroxyethyl)-4-methylthiazole + 4-Amino-5-hydroxymethyl-2-methylpyrimidine. Thiamine + H2O <=> 4-Amino-5-hydroxymethyl-2-methylpyrimidine + 5-(2-Hydroxyethyl)-4-methylthiazole + H+ (R02133, EC 3.5.99.2). Catalysed by thiaminase (transcriptional activator TenA): MKOR_17860.
* 4-Amino-5-hydroxymethyl-2-methylpyrimidine => 4-Amino-2-methyl-5-(phosphooxymethyl)pyrimidine. ATP + 4-Amino-5-hydroxymethyl-2-methylpyrimidine <=> ADP + 4-Amino-2-methyl-5-(phosphooxymethyl)pyrimidine (R03471, EC 2.7.1.49). Catalysed by hydroxymethylpyrimidine/phosphomethylpyrimidine kinase: thiD.
* Enzyme N6-(dihydrolipoyl)lysine <=> Enzyme N6-(lipoyl)lysine. Enzyme N6-(dihydrolipoyl)lysine + NAD+ <=> Enzyme N6-(lipoyl)lysine + NADH + H+ (R07618, EC 1.8.1.4). Catalysed by dihydrolipoyl dehydrogenase: lpdC (MKOR_25620).
* L-Methionine => S-Adenosyl-L-methionine. Orthophosphate + Diphosphate + S-Adenosyl-L-methionine <=> ATP + L-Methionine + H2O (R00177, EC 2.5.1.6). Catalysed by S-adenosylmethionine synthetase: metK (MKOR_10710).
* Nicotinate => Nicotinate D-ribonucleotide. Nicotinate D-ribonucleotide + Diphosphate + ADP + Orthophosphate <=> Nicotinate + 5-Phospho-alpha-D-ribose 1-diphosphate + ATP + H2O + H+ (R01724, EC 6.3.4.21). Catalysed by nicotinate phosphoribosyltransferase: pncB (MKOR_08450).
* Cob(I)alamin => Cobamide coenzyme. ATP + Cob(I)alamin <=> Triphosphate + Cobamide coenzyme (R01492, EC 2.5.1.17). Catalysed by cob(I)alamin adenosyltransferase: MKOR_01610; cob(I)alamin adenosyltransferase: cobO.
* L-Cysteine => [Enzyme]-S-sulfanylcysteine. [Enzyme]-cysteine + L-Cysteine <=> [Enzyme]-S-sulfanylcysteine + L-Alanine (R07460, EC 2.8.1.7). Catalysed by cysteine desulfurase: MKOR_17960.
* Reduced FMN => Dimethylbenzimidazole. Reduced FMN + Oxygen <=> Dimethylbenzimidazole + D-Erythrose 4-phosphate + H2O (R09083, EC 1.13.11.79). Catalysed by 5,6-dimethylbenzimidazole synthase: bluB (MKOR_27880).
* 7,8-Dihydrobiopterin => Tetrahydrobiopterin. Tetrahydrobiopterin + NADP+ <=> 7,8-Dihydrobiopterin + NADPH + H+ (R11765, EC 1.5.1.3). Catalysed by dihydrofolate reductase: folA.
* THF-polyglutamate <=> THF-polyglutamate. ATP + THF-polyglutamate(n) + L-Glutamate <=> ADP + Orthophosphate + THF-polyglutamate(n+1) (R04241, EC 6.3.2.17). Catalysed by dihydrofolate synthase / folylpolyglutamate synthase: folC.

Modules complete in this genome
* Adenine ribonucleotide biosynthesis, IMP => ADP,ATP (M00049)
* Pyrimidine ribonucleotide biosynthesis, UMP => UDP/UTP,CDP/CTP (M00052)
* NAD biosynthesis, aspartate => quinolinate => NAD (M00115)
* Pantothenate biosynthesis, valine/L-aspartate => pantothenate (M00119)
* Coenzyme A biosynthesis, pantothenate => CoA (M00120)
* Cobalamin biosynthesis, cobyrinate a,c-diamide => cobalamin (M00122)
* Biotin biosynthesis, pimeloyl-ACP/CoA => biotin (M00123)
* Siroheme biosynthesis, glutamyl-tRNA => siroheme (M00846)
* Lipoic acid biosynthesis, plants and bacteria, octanoyl-ACP => dihydrolipoyl-E2/H (M00881)
* Heme biosynthesis, bacteria, glutamyl-tRNA => coproporphyrin III => heme (M00926)
* Pyridoxal phosphate biosynthesis, R5P + glyceraldehyde-3P + glutamine => pyridoxal-P (M00916)
